Glycolysis / Gluconeogenesis in Lacticaseibacillus rhamnosus
Subsystem of Lactobacillus rhamnosus 51B (Tjmoutinho/Lactobacillus), a genome-scale metabolic model of Lacticaseibacillus rhamnosus. It holds 23 reactions and 33 genes.
The model file names no subsystems; reactions are grouped by the subsystem or pathway that their identifiers have in BiGG, VMH, KEGG or MetaCyc, so a group may be only a fragment of its pathway.

reaction | equation | compartment | EC | gene rule | PMID
rxn00247_c: ATP:oxaloacetate carboxy-lyase (transphosphorylating;phosphoenolpyruvate-forming) | ATP + Oxaloacetate => ADP + CO2 + Phosphoenolpyruvate | cytosol | 4.1.1.49 | 1408180_._3_._peg_._2738 | -
rxn00519_c: ITP:oxaloacetate carboxy-lyase (adding ITP; phosphoenolpyruvate-forming) | Oxaloacetate + ITP <=> CO2 + Phosphoenolpyruvate + IDP | cytosol | 4.1.1.32 | 1408180_._3_._peg_._2475 | -
rxn00148_c: ATP:pyruvate 2-O-phosphotransferase | ATP + Pyruvate <=> ADP + Phosphoenolpyruvate + H+ | cytosol | 2.7.1.40 | 1408180_._3_._peg_._500 | -
rxn00459_c: 2-phospho-D-glycerate hydro-lyase (phosphoenolpyruvate-forming) | 2-Phospho-D-glycerate <=> H2O + Phosphoenolpyruvate | cytosol | 4.2.1.11 | 1408180_._3_._peg_._107 | -
rxn03482_c: Salicin 6-phosphate glucohydrolase | H2O + Salicin-6P => beta-D-Glucose 6-phosphate + Saligenin | cytosol | 3.2.1.86 | (1408180_._3_._peg_._1734 or 1408180_._3_._peg_._1814 or 1408180_._3_._peg_._2126 or 1408180_._3_._peg_._236 or 1408180_._3_._peg_._832) or (1408180_._3_._peg_._1734 or 1408180_._3_._peg_._1814 or 1408180_._3_._peg_._2126 or 1408180_._3_._peg_._236 or 1408180_._3_._peg_._832) | -
rxn02380_c: beta-D-Glucose 6-phosphate ketol-isomerase | beta-D-Glucose 6-phosphate <=> D-fructose-6-phosphate | cytosol | 5.3.1.9 | 1408180_._3_._peg_._260 | -
rxn01169_c: ATP:beta-D-glucose 6-phosphotransferase | ATP + beta-D-Glucose <=> ADP + H+ + beta-D-Glucose 6-phosphate | cytosol | 2.7.1.1, 2.7.1.2 | 1408180_._3_._peg_._2507 | -
rxn01977_c: alpha-D-Glucose 6-phosphate ketol-isomerase | D-glucose-6-phosphate <=> beta-D-Glucose 6-phosphate | cytosol | 5.1.3.15, 5.3.1.9 | 1408180_._3_._peg_._260 | -
rxn00781_c: D-Glyceraldehyde-3-phosphate:NAD+ oxidoreductase(phosphorylating) | NAD + Phosphate + Glyceraldehyde3-phosphate <=> NADH + H+ + 1,3-Bisphospho-D-glycerate | cytosol | 1.2.1.12, 1.2.1.59 | 1408180_._3_._peg_._104 | -
rxn01100_c: ATP:3-phospho-D-glycerate 1-phosphotransferase | ATP + 3-Phosphoglycerate <=> ADP + 1,3-Bisphospho-D-glycerate | cytosol | 2.7.2.3 | 1408180_._3_._peg_._105 | -
rxn01216_c: 3-phospho-D-glycerate 1,2-phosphomutase | H+ + 1,3-Bisphospho-D-glycerate <=> DPG | cytosol | 5.4.2.1, 5.4.2.4 | 1408180_._3_._peg_._83 | -
rxn00305_c: GTP:oxaloacetate carboxy-lyase (adding GTP;phosphoenolpyruvate-forming) | Oxaloacetate + GTP => CO2 + GDP + Phosphoenolpyruvate | cytosol | 4.1.1.32 | 1408180_._3_._peg_._2475 | -
rxn00499_c: (S)-Lactate:NAD+ oxidoreductase | NAD + L-Lactate <=> NADH + Pyruvate + H+ | cytosol | 1.1.1.27 | (1408180_._3_._peg_._1515 or 1408180_._3_._peg_._1591 or 1408180_._3_._peg_._447 or 1408180_._3_._peg_._976) or (1408180_._3_._peg_._1515 or 1408180_._3_._peg_._1591 or 1408180_._3_._peg_._447 or 1408180_._3_._peg_._976) | -
rxn00011_c: pyruvate:thiamin diphosphate acetaldehydetransferase (decarboxylating) | Pyruvate + TPP + H+ => CO2 + 2-Hydroxyethyl-ThPP | cytosol | 1.2.4.1, 2.2.1.6, 4.1.1.1 | 1408180_._3_._peg_._2630 or (1408180_._3_._peg_._443 and 1408180_._3_._peg_._444) | -
rxn02342_c: 2-(alpha-Hydroxyethyl)thiamine diphosphate:lipoamide | Lipoamide + 2-Hydroxyethyl-ThPP <=> TPP + S-Acetyldihydrolipoamide | cytosol | 1.2.4.1 | 1408180_._3_._peg_._443 and 1408180_._3_._peg_._444 | -
rxn01871_c: acetyl-CoA:enzyme N6-(dihydrolipoyl)lysine S-acetyltransferase | Acetyl-CoA + Dihydrolipoamide <=> CoA + S-Acetyldihydrolipoamide | cytosol | 2.3.1.12 | 1408180_._3_._peg_._445 | -
rxn00747_c: D-glyceraldehyde-3-phosphate aldose-ketose-isomerase | Glyceraldehyde3-phosphate <=> Glycerone-phosphate | cytosol | 5.3.1.1 | 1408180_._3_._peg_._1629 or 1408180_._3_._peg_._106 | -
rxn00705_c: D-Glucose-1-phosphate:D-glucose-1-phosphate 6-phosphotransferase | 2 H+ + 2 Glucose-1-phosphate <=> D-Glucose + alpha-D-glucose-1,6-biphosphate | cytosol | 2.7.1.41 | 1408180_._3_._peg_._1413 or 1408180_._3_._peg_._1845 | -
rxn01171_c: D-glucose 1-epimerase | D-Glucose <=> beta-D-Glucose | cytosol | 5.1.3.3 | 1408180_._3_._peg_._1021 or 1408180_._3_._peg_._2768 | -
rxn03481_c: Arbutin 6-phosphate glucohydrolase | H2O + Arbutin-6P => Quinol + beta-D-Glucose 6-phosphate | cytosol | 3.2.1.86 | (1408180_._3_._peg_._1734 or 1408180_._3_._peg_._1814 or 1408180_._3_._peg_._2126 or 1408180_._3_._peg_._236 or 1408180_._3_._peg_._832) or (1408180_._3_._peg_._1734 or 1408180_._3_._peg_._1814 or 1408180_._3_._peg_._2126 or 1408180_._3_._peg_._236 or 1408180_._3_._peg_._832) | -
rxn01106_c: 2-Phospho-D-glycerate 2,3-phosphomutase | 2-Phospho-D-glycerate <=> 3-Phosphoglycerate | cytosol | 5.4.2.1, 5.4.2.11, 5.4.2.12 | 1408180_._3_._peg_._2083 or 1408180_._3_._peg_._2287 | -
rxn00543_c: Ethanol:NAD+ oxidoreductase | NAD + Ethanol <=> NADH + H+ + Acetaldehyde | cytosol | 1.1.1.1, 1.1.1.71 | (1408180_._3_._peg_._1129 or 1408180_._3_._peg_._1433) or (1408180_._3_._peg_._1129 or 1408180_._3_._peg_._1433) | -
rxn00704_c: alpha-D-Glucose 1-phosphate 1,6-phosphomutase | Glucose-1-phosphate <=> D-glucose-6-phosphate | cytosol | 5.4.2.2, 5.4.2.5 | 1408180_._3_._peg_._118 | -

Genes: 1408180_._3_._peg_._2738, 1408180_._3_._peg_._443, 1408180_._3_._peg_._444, 1408180_._3_._peg_._2475, 1408180_._3_._peg_._500, 1408180_._3_._peg_._1734, 1408180_._3_._peg_._1814, 1408180_._3_._peg_._2126, 1408180_._3_._peg_._236, 1408180_._3_._peg_._832, 1408180_._3_._peg_._104, 1408180_._3_._peg_._260, 1408180_._3_._peg_._1515, 1408180_._3_._peg_._1591, 1408180_._3_._peg_._447, 1408180_._3_._peg_._976, 1408180_._3_._peg_._1629, 1408180_._3_._peg_._106, 1408180_._3_._peg_._445, 1408180_._3_._peg_._2507, 1408180_._3_._peg_._1413, 1408180_._3_._peg_._1845, 1408180_._3_._peg_._105, 1408180_._3_._peg_._2083, 1408180_._3_._peg_._2287, 1408180_._3_._peg_._1129, 1408180_._3_._peg_._1433, 1408180_._3_._peg_._2630, 1408180_._3_._peg_._107, 1408180_._3_._peg_._83, 1408180_._3_._peg_._118, 1408180_._3_._peg_._1021, 1408180_._3_._peg_._2768